Cardiolipin Biosynthesis CL(22:5(4Z,7Z,10Z,13Z,16Z)/20:4(5Z,8Z,11Z,14Z)/22:5(4Z,7Z,10Z,13Z,16Z)/14:0) (SMP0336886)

Organism: Mus musculus
Category: Metabolite Pathway / Metabolic

Summary
Cardiolipin (CL) is an important component of the inner mitochondrial membrane where it constitutes about 20% of the total lipid composition. It is essential for the optimal function of numerous enzymes that are involved in mitochondrial energy metabolism (Wikipedia). Cardiolipin biosynthesis occurs mainly in the mitochondria, but there also exists an alternative synthesis route for CDP-diacylglycerol that takes place in the endoplasmic reticulum. This second route may supplement this pathway. All membrane-localized enzymes are coloured dark green in the image. First, dihydroxyacetone phosphate (or glycerone phosphate) from glycolysis is used by the cytosolic enzyme glycerol-3-phosphate dehydrogenase [NAD(+)] to synthesize sn-glycerol 3-phosphate. Second, the mitochondrial outer membrane enzyme glycerol-3-phosphate acyltransferase esterifies an acyl-group to the sn-1 position of sn-glycerol 3-phosphate to form 1-acyl-sn-glycerol 3-phosphate (lysophosphatidic acid or LPA). Third, the enzyme 1-acyl-sn-glycerol-3-phosphate acyltransferase converts LPA into phosphatidic acid (PA or 1,2-diacyl-sn-glycerol 3-phosphate) by esterifying an acyl-group to the sn-2 position of the glycerol backbone. PA is then transferred to the inner mitochondrial membrane to continue cardiolipin synthesis. Fourth, magnesium-dependent phosphatidate cytidylyltransferase catalyzes the conversion of PA into CDP-diacylglycerol. Fifth, CDP-diacylglycerol--glycerol-3-phosphate 3-phosphatidyltransferase synthesizes phosphatidylglycerophosphate (PGP). Sixth, phosphatidylglycerophosphatase and protein-tyrosine phosphatase dephosphorylates PGP to form phosphatidylglycerol (PG). Last, cardiolipin synthase catalyzes the synthesis of cardiolipin by transferring a phosphatidyl group from a second CDP-diacylglycerol to PG. It requires a divalent metal cation cofactor.

References
PMID 3027100, PMID 3755721, PMID 3015943, PMID 1721057, PMID 16682971, PMID 16141072